model_with_databases_subs (diCenzo-Lab/011_2023_Soybean_FBA): Riboflavin metabolism rn01100 Metabolic pathways rn01110 Biosynthesis of secondary metabolites rn01240 Biosynthesis of cofactors MODULE M00125 Riboflavin biosynthesis, plants and bacteria, GTP => riboflavin/FMN/FAD
Organism: an organism or community that the file does not name
4 reactions and 8 genes.

1. Leave R RIBOFLAVINSYNDEAM-RXN c
   Leave_DIAMINO-OH-PHOSPHORIBOSYLAMINO-PYR + Leave_PROTON + Leave_WATER -> Leave_AMMONIUM + Leave_CPD-602  (cytosol)
   Genes: Leave_GN7V-53103 or Leave_GN7V-55057

2. Leave R RIBOFLAVINSYNREDUC-RXN c
   Leave_CPD-602 + Leave_NADPH + Leave_PROTON -> Leave_CPD-1086 + Leave_NADP  (cytosol)
   Genes: Leave_GN7V-58097 or Leave_GN7V-55881

3. Root R RIBOFLAVINSYNDEAM-RXN c
   Root_DIAMINO-OH-PHOSPHORIBOSYLAMINO-PYR + Root_PROTON + Root_WATER -> Root_AMMONIUM + Root_CPD-602  (cytosol)
   Genes: Root_GN7V-53103 or Root_GN7V-55057

4. Root R RIBOFLAVINSYNREDUC-RXN c
   Root_CPD-602 + Root_NADPH + Root_PROTON -> Root_CPD-1086 + Root_NADP  (cytosol)
   Genes: Root_GN7V-58097 or Root_GN7V-55881

Genes: Leave_GN7V-53103, Leave_GN7V-55057, Leave_GN7V-58097, Leave_GN7V-55881, Root_GN7V-53103, Root_GN7V-55057, Root_GN7V-58097, Root_GN7V-55881